PEP-dependent transporter in an organism or community that the file does not name
Subsystem of GCF_009874195.1 (pascalaldo/bigg_models_data), a genome-scale metabolic model of an organism or community that the file does not name. It holds 6 reactions and 25 genes.
The model file names no subsystems; reactions are grouped by the subsystem or pathway that their identifiers have in BiGG, VMH, KEGG or MetaCyc, so a group may be only a fragment of its pathway.

- Cellobiose [extracellular space] + 2 H+ [cytosol] + Phosphoenolpyruvate [cytosol] -> Cellobiose 6 phosphate C12H21O14P [cytosol] + Pyruvate [cytosol]. CELLBpts_2, encoded by CLOINNGCF_009874195_14335 or CLOINNGCF_009874195_21715 or (CLOINNGCF_009874195_10020 and CLOINNGCF_009874195_18050) or (CLOINNGCF_009874195_01285 and CLOINNGCF_009874195_01290 and CLOINNGCF_009874195_10020) or (CLOINNGCF_009874195_03720 and CLOINNGCF_009874195_21710 and CLOINNGCF_009874195_21715).
- Diacetylchitobiose [extracellular space] + Phosphoenolpyruvate [cytosol] -> Diacetylchitobiose-6-phosphate [cytosol] + Pyruvate [cytosol]. DACHpts, encoded by CLOINNGCF_009874195_06555 and CLOINNGCF_009874195_06560 and CLOINNGCF_009874195_06565.
- L-fuculose [extracellular space] + Phosphoenolpyruvate [cytosol] -> L-Fuculose 1-phosphate [cytosol] + Pyruvate [cytosol]. FUCpts, no gene assigned.
- Alpha D-glucose [extracellular space] + Phosphoenolpyruvate [cytosol] -> Alpha-D-glucose 6 phosphate [cytosol] + Pyruvate [cytosol]. GLCADpts, encoded by CLOINNGCF_009874195_04215 or CLOINNGCF_009874195_12230 or CLOINNGCF_009874195_12245 or CLOINNGCF_009874195_13280 or (CLOINNGCF_009874195_13290 and CLOINNGCF_009874195_18635).
- Phosphoenolpyruvate [cytosol] + D-Sorbitol [extracellular space] -> Pyruvate [cytosol] + D-Sorbitol 6-phosphate [cytosol]. D-sorbitol transport via PEP:Pyr PTS, encoded by (CLOINNGCF_009874195_11915 and CLOINNGCF_009874195_15025) or (CLOINNGCF_009874195_16325 and CLOINNGCF_009874195_20740 and CLOINNGCF_009874195_20745) or (CLOINNGCF_009874195_13615 and CLOINNGCF_009874195_20740 and CLOINNGCF_009874195_20745 and CLOINNGCF_009874195_20750). MetaNetX MNXR104290.
- Phosphoenolpyruvate [cytosol] + Tagatose [extracellular space] -> Pyruvate [cytosol] + D-Tagatose 6-phosphate [cytosol]. TGTpts, encoded by CLOINNGCF_009874195_02970.

Genes: CLOINNGCF_009874195_14335, CLOINNGCF_009874195_21715, CLOINNGCF_009874195_10020, CLOINNGCF_009874195_18050, CLOINNGCF_009874195_01285, CLOINNGCF_009874195_01290, CLOINNGCF_009874195_03720, CLOINNGCF_009874195_21710, CLOINNGCF_009874195_06555, CLOINNGCF_009874195_06560, CLOINNGCF_009874195_06565, CLOINNGCF_009874195_04215, CLOINNGCF_009874195_12230, CLOINNGCF_009874195_12245, CLOINNGCF_009874195_13280, CLOINNGCF_009874195_13290, CLOINNGCF_009874195_18635, CLOINNGCF_009874195_11915, CLOINNGCF_009874195_15025, CLOINNGCF_009874195_16325, CLOINNGCF_009874195_20740, CLOINNGCF_009874195_20745, CLOINNGCF_009874195_13615, CLOINNGCF_009874195_20750, CLOINNGCF_009874195_02970